One subsystem of AGORA2 Clostridium bolteae 90B3, a genome-scale metabolic model of Clostridium bolteae 90B3, version 2.01: 3 reactions and 3 genes.

1. 2-Isopentenyl-diphosphate:ATP delta2-isopentenyltransferase
   ATP + Dimethylallyl diphosphate + H+ <=> Isopentenyladenosine-5-triphosphate + Diphosphate  (cytosol)
   Genes: WP_002574071.1 or HMPREF1089_RS15115

2. O-Acetyl-L-serine acetate-lyase (adding N6-substituted adenine)
   O-Acetyl-L-serine + trans-Zeatin <=> Acetate + H+ + Lupinate  (cytosol)
   Genes: WP_002575747.1

3. 2-Isopentenyl-diphosphate:ADP delta2-isopentenyltransferase
   ADP + Dimethylallyl diphosphate + H+ <=> Isopnetenyladenosine-5-diphosphate + Diphosphate  (cytosol)
   Genes: HMPREF1089_RS15115 or WP_002574071.1

Subsystem: Zeatin biosynthesis